One subsystem of MAG1 (Sahak212/metabolic_models), a genome-scale metabolic model of an organism or community that the file does not name: 18 reactions.

1. Tryptamine:oxygen oxidoreductase(deaminating)(flavin-containing), EC 1.4.3.4, 1.4.3.9
   H2O + O2 + Tryptamine => NH3 + H2O2 + Indoleacetaldehyde  (cytosol)

2. Tyramine:oxygen oxidoreductase(deaminating)(flavin-containing), EC 1.4.3.4, 1.4.3.9
   H2O + O2 + Tyramine => NH3 + H2O2 + 4-Hydroxyphenylacetaldehyde  (cytosol)

3. Aminoacetone:oxygen oxidoreductase(deaminating)(flavin-containing), EC 1.4.3.4, 1.4.3.9
   H2O + O2 + Aminoacetone => NH3 + 2-Oxopropanal + H2O2  (cytosol)

4. 4-[(1R)-2-Amino-1-hydroxyethyl]-1,2-benzenediol:oxygen oxidoreductase(deaminating)(flavin-containing), EC 1.4.3.4, 1.4.3.9
   H2O + O2 + Arterenol => NH3 + H2O2 + 3,4-Dihydroxymandelaldehyde  (cytosol)

5. Phenethylamine:oxygen oxidoreductase (deaminating), EC 1.4.3.4, 1.4.3.9
   H2O + O2 + Phenethylamine => NH3 + H2O2 + alpha-Tolualdehyde  (cytosol)

6. 5-Hydroxytryptamine:oxygen oxidoreductase(deaminating)(flavin-containing), EC 1.4.3.4, 1.4.3.9
   H2O + O2 + Serotonin => NH3 + H2O2 + 5-Hydroxyindoleacetaldehyde  (cytosol)

7. 4-[(1R)-1-Hydroxy-2-(methylamino)ethyl]-1,2-benzenediol:oxygen oxidoreductase(deaminating)(flavin-containing), EC 1.4.3.4, 1.4.3.9
   H2O + O2 + L-Adrenaline => H2O2 + 3,4-Dihydroxymandelaldehyde + Methanamine  (cytosol)

8. N-Acetylputrescine:oxygen oxidoreductase(deaminating)(flavin-containing), EC 1.4.3.4, 1.4.3.9
   H2O + O2 + N-Acetylputrescine => NH3 + H2O2 + N4-Acetylaminobutanal  (cytosol)

9. 4-(2-Aminoethyl)-1,2-benzenediol:oxygen oxidoreductase(deaminating)(flavin-containing), EC 1.4.3.4, 1.4.3.9
   H2O + O2 + Dopamine => NH3 + H2O2 + Protocatechuatealdehyde  (cytosol)

10. N-Methylhistamine:oxygen oxidoreductase (deaminating) (copper-containing), EC 1.4.3.4, 1.4.3.9
   H2O + O2 + 3-Methylhistamine => NH3 + H2O2 + Methylimidazoleacetaldehyde  (cytosol)

11. 3-Methoxytyramine:oxygen oxidoreductase (deaminating) (copper-containing), EC 1.4.3.4, 1.4.3.9
   H2O + O2 + 3-Methoxytyramine => NH3 + H2O2 + 3-Methoxy-4-hydroxyphenylacetaldehyde  (cytosol)

12. L-Normetanephrine:oxygen oxidoreductase (deaminating) (copper-containing), EC 1.4.3.4, 1.4.3.9
   H2O + O2 + L-Normetanephrine => NH3 + H2O2 + 3-Methoxy-4-hydroxyphenylglycolaldehyde  (cytosol)

13. L-Metanephrine:oxygen oxidoreductase (deaminating) (flavin-containing), EC 1.4.3.4, 1.4.3.9
   H2O + O2 + L-Metanephrine => H2O2 + Methanamine + 3-Methoxy-4-hydroxyphenylglycolaldehyde  (cytosol)

14. 3-Hydroxykynurenamine:oxygen oxidoreductase(deaminating)(flavin-containing), EC 1.4.3.4, 1.4.3.9
   O2 + 3-Hydroxykynurenamine => NH3 + H2O2 + Quinoline-4,8-diol  (cytosol)

15. 5-Hydroxykynurenamine:oxygen oxidoreductase(deaminating)(flavin-containing), EC 1.4.3.4, 1.4.3.9
   O2 + 5-Hydroxykynurenamine => NH3 + H2O2 + Quinoline-4,6-diol  (cytosol)

16. didemethylcitalopram:oxygen oxidoreductase(deaminating)(flavin-containing), EC 1.4.3.4, 1.4.3.9
   H2O + O2 + Didemethylcitalopram => NH3 + H2O2 + Citalopram aldehyde  (cytosol)

17. Citalopram:oxygen oxidoreductase(deaminating)(flavin-containing), EC 1.4.3.4, 1.4.3.9
   H2O + O2 + Citalopram => H2O2 + Citalopram aldehyde + (CH3)2NH  (cytosol)

18. Demethylcitalopram:oxygen oxidoreductase(deaminating)(flavin-containing), EC 1.4.3.4, 1.4.3.9
   H2O + O2 + Demethylcitalopram => H2O2 + Methanamine + Citalopram aldehyde  (cytosol)

Subsystem: melatonin degradation II